One subsystem of metacyc_16_0_correct_with_REVERSE (sthiele/pyasp), a genome-scale metabolic model of an organism or community that the file does not name: 3 reactions.
The model file names no subsystems; reactions are grouped by the subsystem or pathway that their identifiers have in BiGG, VMH, KEGG or MetaCyc, so a group may be only a fragment of its pathway.

- gamma-linolenate: C18H29O2 + oxygen: O2 + a reduced electron acceptor: => 9,12-(Z,Z)-octadecadien-6-ynoate: C18H27O2 + 2 H2O: H2O + an oxidized electron acceptor: in the CCO-CYTOSOL. RXN-11681, no gene assigned.
- alpha-linolenate: C18H29O2 + a reduced electron acceptor: + oxygen: O2 => stearidonate: C18H27O2 + an oxidized electron acceptor: + 2 H2O: H2O in the CCO-CYTOSOL. RXN-8347, no gene assigned.
- stearidonate: C18H27O2 + a reduced electron acceptor: + oxygen: O2 => 9,12,15-(Z,Z,Z)-octadecatrien-6-ynoate: C18H25O2 + an oxidized electron acceptor: + 2 H2O: H2O in the CCO-CYTOSOL. RXN-11682, no gene assigned.

Subsystem: dicranin biosynthesis